Fatty acid oxidation in Staphylococcus aureus M1076
Subsystem of AGORA2 Staphylococcus aureus M1076, a genome-scale metabolic model of Staphylococcus aureus M1076, version 2.01. It holds 9 reactions and 8 genes.

reaction | equation | compartment | EC | gene rule | PMID
acetyl-CoA C-acyltransferase (butanoyl-CoA) (r) | Acetyl-CoA + Butanoyl-CoA <=> 3-Oxohexanoyl-CoA + CoA | cytosol | 2.3.1.16 | (U5I_RS04660 or U5I_RS17115 or U5I_RS16515) or (U5I_RS17115 or U5I_RS04660) | -
acetyl-CoA C-acyltransferase (hexanoyl-CoA) (r) | Acetyl-CoA + Hexanoyl-CoA (n-C6:0CoA) <=> 3-Oxooctanoyl-CoA + CoA | cytosol | 2.3.1.16 | U5I_RS17115 or U5I_RS16515 or U5I_RS04660 | -
acetyl-CoA C-acyltransferase (octanoyl-CoA) (r) | Acetyl-CoA + Octanoyl-CoA (n-C8:0CoA) <=> 3-Oxodecanoyl-CoA + CoA | cytosol | 2.3.1.16 | U5I_RS17115 or U5I_RS16515 or U5I_RS04660 | -
acetyl-CoA C-acyltransferase (decanoyl-CoA) (r) | Acetyl-CoA + Decanoyl-CoA (n-C10:0CoA) <=> 3-Oxododecanoyl-CoA + CoA | cytosol | 2.3.1.16 | U5I_RS04660 or U5I_RS17115 or U5I_RS16515 | -
acetyl-CoA C-acyltransferase (dodecanoyl-CoA) (r) | Acetyl-CoA + Dodecanoyl-CoA (n-C12:0CoA) <=> 3-Oxotetradecanoyl-CoA + CoA | cytosol | 2.3.1.16 | U5I_RS04660 or U5I_RS17115 or U5I_RS16515 | -
acetyl-CoA C-acyltransferase (tetradecanoyl-CoA) (r) | Acetyl-CoA + Tetradecanoyl-CoA (n-C14:0CoA) <=> 3-oxopalmitoyl-CoA(4-) + CoA | cytosol | 2.3.1.16 | U5I_RS04660 or U5I_RS16515 or U5I_RS17115 | -
Acetyl Coenzyme A Carboxylase | Acetyl-CoA + ATP + Bicarbonate => ADP + H+ + Malonyl-CoA + phosphate | cytosol | 6.4.1.2 | U5I_RS09915 or U5I_RS09920 | -
Malonyl Coenzyme A-Acp Transacylase | acyl carrier protein + Malonyl-CoA <=> CoA + Malonyl-[acyl-carrier protein] | cytosol | 2.3.1.85 | U5I_RS07760 | -
Acetyl Coenzyme A Acp Transacylase | acyl carrier protein + Acetyl-CoA <=> Acetyl-ACP + CoA | cytosol | 2.3.1.38 | U5I_RS06550 and U5I_RS06545 | -

Genes: U5I_RS04660, U5I_RS17115, U5I_RS16515, U5I_RS09915, U5I_RS09920, U5I_RS06550, U5I_RS06545, U5I_RS07760